One subsystem of ZS_bin_11_pep (JianfengLiu1/Biohydrogen_GEMs_iMeta), a genome-scale metabolic model of an organism or community that the file does not name: 8 reactions and 5 genes.
The model file names no subsystems; reactions are grouped by the subsystem or pathway that their identifiers have in BiGG, VMH, KEGG or MetaCyc, so a group may be only a fragment of its pathway.

- H2O + Two disacharide linked murein units, pentapeptide corsslinked tripeptide (A2pm->A2pm) (middle of chain) => Two linked disacharide pentapeptide and tripeptide murein units (uncrosslinked, middle of chain) in the periplasm. Murein L,D-endopeptidase (murein5px3p) (periplasm), encoded by ZS_bin_11_GM001228 or ZS_bin_11_GM001311. MetaNetX MNXR143243.
- Two linked disacharide tetrapeptide and tripeptide murein units (uncrosslinked, middle of chain) => N-Acetyl-D-glucosamine(anhydrous)N-Acetylmuramyl-tripeptide + N-Acetyl-D-glucosamine(anhydrous)N-Acetylmuramyl-tetrapeptide in the periplasm. Murein lytic transglycosylase (murein4p3p) (periplasm), no gene assigned. MetaNetX MNXR143246.
- N-Acetyl-D-glucosamine(anhydrous)N-Acetylmuramyl-tripeptide + H2O => L-alanine-D-glutamate-meso-2,6-diaminoheptanedioate + N-Acetyl-D-glucosamine(anhydrous)N-Acetylmuramic acid in the periplasm. N-Acetyl-D-glucosamine(anhydrous)N-Acetylmuramyl-tripeptide amidase (periplasm), no gene assigned. MetaNetX MNXR95543.
- L-alanine-D-glutamate-meso-2,6-diaminoheptanedioate [periplasm] + ATP [cytosol] + H2O [cytosol] => L-alanine-D-glutamate-meso-2,6-diaminoheptanedioate [cytosol] + ADP [cytosol] + H+ [cytosol] + Phosphate [cytosol]. Tripeptide (LalaDgluMdap) transport via ABC system (periplasm), encoded by ZS_bin_11_GM000713 or (ZS_bin_11_GM000713 and ZS_bin_11_GM000714). MetaNetX MNXR94970.
- L-alanine-D-glutamate-meso-2,6-diaminoheptanedioate + ATP + UDP-N-acetylmuramate => ADP + H+ + Phosphate + UDP-N-acetylmuramoyl-L-alanyl-D-gamma-glutamyl-meso-2,6-diaminopimelate in the cytosol. UDP-N-acetylmuramate:L-alanyl-gamma-D-glutamyl-meso-diaminopimelate ligase, no gene assigned. MetaNetX MNXR143440.
- N-Acetyl-D-glucosamine(anhydrous)N-Acetylmuramyl-tetrapeptide + H2O => L-alanine-D-glutamate-meso-2,6-diaminoheptanedioate-D-alanine + N-Acetyl-D-glucosamine(anhydrous)N-Acetylmuramic acid in the periplasm. N-Acetyl-D-glucosamine(anhydrous)N-Acetylmuramyl-tetrapeptide amidase (periplasm), no gene assigned. MetaNetX MNXR95546.
- L-alanine-D-glutamate-meso-2,6-diaminoheptanedioate-D-alanine [periplasm] + ATP [cytosol] + H2O [cytosol] => L-alanine-D-glutamate-meso-2,6-diaminoheptanedioate-D-alanine [cytosol] + ADP [cytosol] + H+ [cytosol] + Phosphate [cytosol]. Tetrapeptide (LalaDgluMdapDala) transport via ABC system (periplasm), encoded by ZS_bin_11_GM000713 or (ZS_bin_11_GM000713 and ZS_bin_11_GM000714). MetaNetX MNXR95050.
- L-alanine-D-glutamate-meso-2,6-diaminoheptanedioate-D-alanine + H2O => L-alanine-D-glutamate-meso-2,6-diaminoheptanedioate + D-Alanine in the cytosol. Tetrapeptide L,D-carboxypeptidase, encoded by ZS_bin_11_GM000709. MetaNetX MNXR95049.

Subsystem: Murein Recycling